TCA cycle III (animals) in an organism or community that the file does not name
Subsystem of output_orthofinder_from_ec042 (PaulineGHG/aucomana), a genome-scale metabolic model of an organism or community that the file does not name. It holds 8 reactions and 16 genes.

- 2-oxoglutarate + CoA + NAD+ => succinyl-CoA + CO2 + NADH in the cytosol. 2-oxoglutarate dehydrogenase complex, encoded by SF0571.
- succinate + CoA + ATP <=> succinyl-CoA + ADP + phosphate in the cytosol. succinyl-CoA synthetase beta chain, encoded by SF0569.
- (S)-malate <=> H2O + fumarate in the cytosol. fumarate hydratase class I, anaerobic, encoded by (SF1634) or (SF1635) or (SF4101).
- (S)-malate + NAD+ <=> oxaloacetate + NADH + H+ in the cytosol. NAD-dependent malic enzyme, encoded by (SF3276) or (SF1746).
- acetyl-CoA + H2O + oxaloacetate => citrate + CoA + H+ in the cytosol. citrate synthase, encoded by SF0577.
- citrate <=> cis-aconitate + H2O in the cytosol. aconitate hydratase 1 (citrate hydro-lyase 1), encoded by (SF0892) or (SF1280) or (SF0115).
- cis-aconitate + H2O <=> D-threo-isocitrate in the cytosol. cis-aconitate hydratase, encoded by (SF0892) or (SF1280) or (SF0115).
- a ubiquinone + succinate => an ubiquinol + fumarate in the cytosol. fumarate reductase, encoded by (SF0574) or (SF0576) or (SF4312) or (SF4311) or (SF0573).

Genes: SF0571, SF0892, SF1280, SF0115, SF0577, SF1634, SF1635, SF4101, SF3276, SF1746, SF0569, SF0574, SF0576, SF4312, SF4311, SF0573